Pyrimidine metabolism in an organism or community that the file does not name
Subsystem of Model Exported from COBRA Toolbox (ashi198/GSMM_internship), a genome-scale metabolic model of an organism or community that the file does not name. It holds 68 reactions and 48 genes.

- ATP + UDP <=> ADP + UTP in the unknownCompartment1. ATP:UDP phosphotransferase, encoded by WP_102297413.1. Included by getKEGGModelForOrganism (using HMMs)
- ATP + Ammonia + UTP <=> ADP + Orthophosphate + CTP in the unknownCompartment1. UTP:ammonia ligase (ADP-forming), encoded by WP_017108150.1. Included by getKEGGModelForOrganism (using HMMs)
- H2O + CTP <=> Diphosphate + CMP in the unknownCompartment1. CTP diphosphohydrolase (diphosphate-forming);, encoded by WP_102299448.1 or WP_017109346.1 or WP_017106813.1. Included by getKEGGModelForOrganism (using HMMs)
- ATP + CDP <=> ADP + CTP in the unknownCompartment1. ATP:CDP phosphotransferase, encoded by WP_102297413.1. Included by getKEGGModelForOrganism (using HMMs)
- H2O + ATP + L-Glutamine + UTP <=> ADP + Orthophosphate + L-Glutamate + CTP in the unknownCompartment1. UTP:L-glutamine amido-ligase (ADP-forming), encoded by WP_017108150.1. Included by getKEGGModelForOrganism (using HMMs)
- H2O + 2 ATP + L-Glutamine + HCO3- <=> 2 ADP + Orthophosphate + L-Glutamate + Carbamoyl phosphate in the unknownCompartment1. HCO3-:L-glutamine amido-ligase (ADP-forming, carbamate-phosphorylating), encoded by WP_004734974.1 or WP_076670695.1. Included by getKEGGModelForOrganism (using HMMs)
- L-Aspartate + Carbamoyl phosphate <=> Orthophosphate + N-Carbamoyl-L-aspartate in the unknownCompartment1. carbamoyl-phosphate:L-aspartate carbamoyltransferase, encoded by WP_017062721.1 or WP_004735321.1 or WP_004735320.1 or WP_004729721.1. Included by getKEGGModelForOrganism (using HMMs)
- H2O + (S)-Dihydroorotate <=> N-Carbamoyl-L-aspartate in the unknownCompartment1. (S)-dihydroorotate amidohydrolase, encoded by WP_102296465.1. Included by getKEGGModelForOrganism (using HMMs)
- H2O + UTP <=> Diphosphate + UMP in the unknownCompartment1. uridine triphosphate pyrophosphohydrolase, encoded by WP_102299448.1 or WP_017109346.1 or WP_065103615.1. Included by getKEGGModelForOrganism (using HMMs)
- ATP + UMP <=> ADP + UDP in the unknownCompartment1. ATP:UMP phosphotransferase, encoded by WP_009847418.1. Included by getKEGGModelForOrganism (using HMMs)
- H2O + UMP <=> Orthophosphate + Uridine in the unknownCompartment1. uridine 5'-monophosphate phosphohydrolase, encoded by WP_102295860.1 or WP_029223451.1 or WP_017098476.1 or WP_102299444.1. Included by getKEGGModelForOrganism (using HMMs)
- ATP + Uridine => ADP + UMP in the unknownCompartment1. ATP:uridine 5'-phosphotransferase, encoded by WP_004734002.1. Included by getKEGGModelForOrganism (using HMMs)
- Orotidine 5'-phosphate <=> CO2 + UMP in the unknownCompartment1. orotidine-5'-phosphate carboxy-lyase (UMP-forming), encoded by WP_065103850.1. Included by getKEGGModelForOrganism (using HMMs)
- Diphosphate + UMP <=> Uracil + 5-Phospho-alpha-D-ribose 1-diphosphate in the unknownCompartment1. UMP:diphosphate phospho-alpha-D-ribosyltransferase, encoded by WP_017060716.1. Included by getKEGGModelForOrganism (using HMMs)
- H2O + Cytosine <=> Ammonia + Uracil in the unknownCompartment1. Cytosine aminohydrolase, encoded by WP_065112724.1. Included by getKEGGModelForOrganism (using HMMs)
- NAD+ + 5,6-Dihydrouracil <=> NADH + H+ + Uracil in the unknownCompartment1. 5,6-dihydrouracil:NAD+ oxidoreductase, encoded by WP_102295275.1 or WP_009848402.1. Included by getKEGGModelForOrganism (using HMMs)
- Orthophosphate + Uridine <=> Uracil + alpha-D-Ribose 1-phosphate in the unknownCompartment1. uridine:phosphate alpha-D-ribosyltransferase, encoded by WP_029225893.1 or WP_102296604.1 or WP_017111355.1. Included by getKEGGModelForOrganism (using HMMs)
- Orthophosphate + Deoxyuridine <=> Uracil + 2-Deoxy-D-ribose 1-phosphate in the unknownCompartment1. deoxyuridine:orthophosphate 2-deoxy-D-ribosyltransferase;, encoded by WP_029225893.1 or WP_102296604.1. Included by getKEGGModelForOrganism (using HMMs)
- H2O + UMP <=> Uracil + D-Ribose 5-phosphate in the unknownCompartment1. uridine 5'-monophosphate phosphoribohydrolase, encoded by WP_102300271.1. Included by getKEGGModelForOrganism (using HMMs)
- H2O + CMP <=> D-Ribose 5-phosphate + Cytosine in the unknownCompartment1. cytidine-5'-monophosphate phosphoribohydrolase, encoded by WP_102300271.1. Included by getKEGGModelForOrganism (using HMMs)
- Orthophosphate + Cytidine <=> Cytosine + alpha-D-Ribose 1-phosphate in the unknownCompartment1. cytidine:orthophosphate alpha-D-ribosyltransferase, encoded by WP_029225893.1 or WP_017111355.1. Included by getKEGGModelForOrganism (using HMMs)
- Orthophosphate + Thymidine <=> Thymine + 2-Deoxy-D-ribose 1-phosphate in the unknownCompartment1. thymidine:phosphate deoxy-alpha-D-ribosyltransferase, encoded by WP_029225893.1 or WP_017111355.1. Included by getKEGGModelForOrganism (using HMMs)
- H2O + 5-Methylcytosine <=> Ammonia + Thymine in the unknownCompartment1. 5-Methylcytosine aminohydrolase, encoded by WP_065112724.1. Included by getKEGGModelForOrganism (using HMMs)
- NAD+ + (R)-5,6-Dihydrothymine <=> NADH + H+ + Thymine in the unknownCompartment1. (R)-5,6-dihydrothymine:NAD+ oxidoreductase, encoded by WP_102295275.1 or WP_009848402.1. Included by getKEGGModelForOrganism (using HMMs)
- H2O + dTMP <=> Thymine + 2-Deoxy-D-ribose 1-phosphate in the unknownCompartment1. thymidine 5'-monophosphate phosphodeoxyribohydrolase, encoded by WP_102300271.1. Included by getKEGGModelForOrganism (using HMMs)
- Diphosphate + Orotidine 5'-phosphate <=> 5-Phospho-alpha-D-ribose 1-diphosphate + Orotate in the unknownCompartment1. Orotidine-5'-phosphate:diphosphate phospho-alpha-D-ribosyl-transferase, encoded by WP_102294641.1. Included by getKEGGModelForOrganism (using HMMs)
- (S)-Dihydroorotate + Quinone <=> Orotate + Hydroquinone (C15603) in the unknownCompartment1. (S)-dihydroorotate:quinone oxidoreductase, encoded by WP_017106985.1. Included by getKEGGModelForOrganism (using HMMs)
- GTP + Uridine <=> GDP + UMP in the unknownCompartment1. GTP:uridine 5'-phosphotransferase, encoded by WP_004734002.1. Included by getKEGGModelForOrganism (using HMMs)
- H2O + 3'-UMP <=> Orthophosphate + Uridine in the unknownCompartment1. uridine 3'-monophosphate phosphohydrolase, encoded by WP_102295860.1 or WP_102299444.1. Included by getKEGGModelForOrganism (using HMMs)
- H2O + Cytidine <=> Ammonia + Uridine in the unknownCompartment1. Cytidine aminohydrolase, encoded by WP_017104496.1. Included by getKEGGModelForOrganism (using HMMs)
- H2O + CMP <=> Orthophosphate + Cytidine in the unknownCompartment1. cytidine-5'-monophosphate phosphohydrolase, encoded by WP_102295860.1 or WP_029223451.1 or WP_017098476.1 or WP_102299444.1. Included by getKEGGModelForOrganism (using HMMs)
- ATP + Cytidine <=> ADP + CMP in the unknownCompartment1. ATP:cytidine 5'-phosphotransferase, encoded by WP_004734002.1. Included by getKEGGModelForOrganism (using HMMs)
- GTP + Cytidine <=> GDP + CMP in the unknownCompartment1. GTP:cytidine 5'-phosphotransferase, encoded by WP_004734002.1. Included by getKEGGModelForOrganism (using HMMs)
- H2O + 3'-CMP <=> Orthophosphate + Cytidine in the unknownCompartment1. cytidine 3'-phosphate phosphohydrolase, encoded by WP_102295860.1 or WP_102299444.1. Included by getKEGGModelForOrganism (using HMMs)
- ATP + CMP <=> ADP + CDP in the unknownCompartment1. ATP:CMP phosphotransferase, encoded by WP_017109944.1 or WP_017106898.1. Included by getKEGGModelForOrganism (using HMMs)
- H2O + Thioredoxin disulfide + dCDP <=> CDP + Thioredoxin in the unknownCompartment1. 2'-deoxycytidine diphosphate:oxidized-thioredoxin 2'-oxidoreductase, encoded by WP_017110974.1 or WP_004733365.1. Included by getKEGGModelForOrganism (using HMMs)
- H2O + Thioredoxin disulfide + dUDP <=> UDP + Thioredoxin in the unknownCompartment1. 2'-deoxyuridine 5'-diphosphate:oxidized-thioredoxin 2'-oxidoreductase, encoded by WP_017110974.1 or WP_004733365.1. Included by getKEGGModelForOrganism (using HMMs)
- ATP + Pseudouridine <=> ADP + Pseudouridine 5'-phosphate in the unknownCompartment1. ATP:pseudouridine 5'-phosphotransferase, encoded by WP_102299878.1. Included by getKEGGModelForOrganism (using HMMs)
- H2O + 2',3'-Cyclic UMP <=> 3'-UMP in the unknownCompartment1. 2',3'-Cyclic UMP 3'-nucleotidohydrolase, encoded by WP_102295860.1. Included by getKEGGModelForOrganism (using HMMs)
- H2O + 2',3'-Cyclic CMP <=> 3'-CMP in the unknownCompartment1. 2',3'-Cyclic CMP 3'-nucleotidohydrolase, encoded by WP_102295860.1. Included by getKEGGModelForOrganism (using HMMs)
- H2O + 3-Oxo-3-ureidopropanoate <=> Urea + Malonate in the unknownCompartment1. 3-oxo-3-ureidopropanoate amidohydrolase (urea- and malonate-forming), encoded by WP_102296710.1. Included by getKEGGModelForOrganism (using HMMs)
- H2O + 3-Oxo-3-ureidoisobutyrate <=> Urea + Methylmalonate in the unknownCompartment1. 2-methyl-3-oxo-3-ureidopropanoate amidohydrolase (urea- and methylmalonate-forming), encoded by WP_102296710.1. Included by getKEGGModelForOrganism (using HMMs)
- NADP+ + 3-Hydroxypropanoate <=> NADPH + H+ + 3-Oxopropanoate in the unknownCompartment1. 3-hydroxypropionate:NADP+ oxidoreductase, encoded by WP_102295551.1. Included by getKEGGModelForOrganism (using HMMs)
- H2O + Aminoacrylate <=> Ammonia + 3-Oxopropanoate in the unknownCompartment1. R09983, encoded by WP_102298401.1 or WP_102294631.1 or WP_017105771.1. Included by getKEGGModelForOrganism (using HMMs)
- H2O + (Z)-3-Ureidoacrylate peracid <=> Carbamate + (Z)-3-Peroxyaminoacrylate in the unknownCompartment1. (Z)-3-ureidoacrylate-peracid amidohydrolase, encoded by WP_102300322.1. Included by getKEGGModelForOrganism (using HMMs)
- H2O + Ureidoacrylate <=> Carbamate + Aminoacrylate in the unknownCompartment1. ureidoacrylate amidohydrolase, encoded by WP_102300322.1. Included by getKEGGModelForOrganism (using HMMs)
- (Z)-3-Peroxyaminoacrylate <=> Aminoacrylate in the unknownCompartment1. R09982, encoded by WP_102299988.1 or WP_102299172.1. Included by getKEGGModelForOrganism (using HMMs)
- H2O + (R)-5,6-Dihydrothymine <=> (R)-3-Ureidoisobutyrate in the unknownCompartment1. (R)-5,6-dihydrothymine amidohydrolase, no gene assigned.
- H2O + (R)-3-Ureidoisobutyrate <=> CO2 + Ammonia + (R)-3-Amino-2-methylpropanoate in the unknownCompartment1. (R)-3-ureidoisobutyrate amidohydrolase, no gene assigned.
- ATP + 2'-Deoxy-5-hydroxymethylcytidine-5'-diphosphate => ADP + 2'-Deoxy-5-hydroxymethylcytidine-5'-triphosphate in the unknownCompartment1. ATP:2'-deoxy-5-hydroxymethylcytidine-5'-diphosphate phosphotransferase, encoded by WP_102297413.1. Included by getKEGGModelForOrganism (using HMMs)
- ATP + 5-Hydroxymethyldeoxycytidylate => ADP + 2'-Deoxy-5-hydroxymethylcytidine-5'-diphosphate in the unknownCompartment1. ATP:5-hydroxymethyldeoxycytidylate phosphotransferase, encoded by WP_102296710.1. Included by getKEGGModelForOrganism (using HMMs)
- ATP + Thymidine <=> ADP + dTMP in the unknownCompartment1. ATP:thymidine 5'-phosphotransferase, encoded by WP_235800428.1. Included by getKEGGModelForOrganism (using HMMs)
- H2O + dTMP <=> Orthophosphate + Thymidine in the unknownCompartment1. thymidylate 5'-phosphohydrolase, encoded by WP_102295860.1 or WP_029223451.1 or WP_017098476.1 or WP_102299444.1 or WP_102336587.1. Included by getKEGGModelForOrganism (using HMMs)
- ATP + dTMP <=> ADP + dTDP in the unknownCompartment1. ATP:dTMP phosphotransferase, encoded by WP_017107279.1. Included by getKEGGModelForOrganism (using HMMs)
- ATP + dTDP <=> ADP + dTTP in the unknownCompartment1. ATP:dTDP phosphotransferase, encoded by WP_102297413.1. Included by getKEGGModelForOrganism (using HMMs)
- H2O + dTTP <=> Diphosphate + dTMP in the unknownCompartment1. dTTP diphosphohydrolase, encoded by WP_102299448.1 or WP_017109346.1. Included by getKEGGModelForOrganism (using HMMs)
- 5,10-Methylenetetrahydrofolate + dUMP <=> dTMP + Dihydrofolate in the unknownCompartment1. 5,10-Methylenetetrahydrofolate:dUMP C-methyltransferase, no gene assigned.
- H2O + dCMP <=> Ammonia + dUMP in the unknownCompartment1. dCMP aminohydrolase, encoded by WP_004731749.1. Included by getKEGGModelForOrganism (using HMMs)
- ATP + dUMP <=> ADP + dUDP in the unknownCompartment1. ATP:dUMP phosphotransferase, encoded by WP_017107279.1. Included by getKEGGModelForOrganism (using HMMs)
- ATP + dUDP <=> ADP + dUTP in the unknownCompartment1. ATP:dUDP phosphotransferase, encoded by WP_102297413.1. Included by getKEGGModelForOrganism (using HMMs)
- ATP + Deoxyuridine <=> ADP + dUMP in the unknownCompartment1. ATP:deoxyuridine 5'-phosphotransferase, encoded by WP_235800428.1. Included by getKEGGModelForOrganism (using HMMs)
- H2O + dUMP <=> Orthophosphate + Deoxyuridine in the unknownCompartment1. 2'-deoxyuridine 5'-monophosphate phosphohydrolase, encoded by WP_102295860.1 or WP_029223451.1 or WP_017098476.1 or WP_102299444.1 or WP_102336587.1. Included by getKEGGModelForOrganism (using HMMs)
- H2O + Deoxycytidine <=> Ammonia + Deoxyuridine in the unknownCompartment1. deoxycytidine aminohydrolase, encoded by WP_017104496.1. Included by getKEGGModelForOrganism (using HMMs)
- H2O + dCMP <=> Orthophosphate + Deoxycytidine in the unknownCompartment1. 2'-deoxycytidine 5'-monophosphate phosphohydrolase, encoded by WP_102295860.1 or WP_029223451.1 or WP_017098476.1 or WP_102299444.1 or WP_102336587.1. Included by getKEGGModelForOrganism (using HMMs)
- ATP + dCMP <=> ADP + dCDP in the unknownCompartment1. ATP:dCMP phosphotransferase, encoded by WP_017109944.1 or WP_017106898.1. Included by getKEGGModelForOrganism (using HMMs)
- ATP + dCDP <=> ADP + dCTP in the unknownCompartment1. ATP:dCDP phosphotransferase, encoded by WP_102297413.1. Included by getKEGGModelForOrganism (using HMMs)
- H2O + dCTP <=> Diphosphate + dCMP in the unknownCompartment1. dCTP nucleotidohydrolase;, encoded by WP_017106813.1. Included by getKEGGModelForOrganism (using HMMs)
- H2O + 5,10-Methylenetetrahydrofolate + dCMP <=> Tetrahydrofolate + 5-Hydroxymethyldeoxycytidylate in the unknownCompartment1. 5,10-methylenetetrahydrofolate:deoxycytidylate 5-hydroxymethyltransferase, encoded by WP_102296710.1. Included by getKEGGModelForOrganism (using HMMs)

Genes: WP_102297413.1, WP_102296710.1, WP_009847418.1, WP_102300271.1, WP_102295860.1, WP_029223451.1, WP_017098476.1, WP_102299444.1, WP_017109944.1, WP_017106898.1, WP_004734002.1, WP_102299448.1, WP_017109346.1, WP_017106813.1, WP_017108150.1, WP_004734974.1, WP_076670695.1, WP_065103615.1, WP_065103850.1, WP_017060716.1, WP_065112724.1, WP_102295275.1, WP_009848402.1, WP_017062721.1, WP_004735321.1, WP_004735320.1, WP_004729721.1, WP_235800428.1, WP_102336587.1, WP_029225893.1, WP_017111355.1, WP_004731749.1, WP_017106985.1, WP_102294641.1, WP_102296604.1, WP_017104496.1, WP_102296465.1, WP_017110974.1, WP_004733365.1, WP_017107279.1, WP_102299878.1, WP_102295551.1, WP_102300322.1, WP_102299988.1, WP_102299172.1, WP_102298401.1, WP_102294631.1, WP_017105771.1